Ascorbate and aldarate metabolism - Pseudomonas sp. KU43P
KEGG pathway pskp00053
Organism: Pseudomonas sp. KU43P (Prokaryotes > Bacteria > other Gammaproteobacteria > Pseudomonas)
Genes are placed on KEGG's reference pathway by orthology. The organism may not use every step.
Only part of this genome's gene assignments is listed here.
Class: Metabolism > Carbohydrate metabolism

[Reactions]
- D-Glucarate <=> 5-Dehydro-4-deoxy-D-glucarate. D-Glucarate <=> 5-Dehydro-4-deoxy-D-glucarate + H2O (R02752, EC 4.2.1.40). Catalysed by glucarate dehydratase: KU43P_46730.
- D-Glucarate <=> 2-Dehydro-3-deoxy-D-glucarate. D-Glucarate <=> 2-Dehydro-3-deoxy-D-glucarate + H2O (R08056, EC 4.2.1.40). Catalysed by glucarate dehydratase: KU43P_46730.
- D-Galacturonate => D-Galactaro-1,5-lactone. D-Galacturonate + NAD+ <=> D-Galactaro-1,5-lactone + NADH + H+ (R10841, EC 1.1.1.203). Catalysed by uronate dehydrogenase: udh (KU43P_41390).
- L-Arabinonate <=> 2-Dehydro-3-deoxy-L-arabinonate. L-Arabinonate <=> 2-Dehydro-3-deoxy-L-arabinonate + H2O (R02522, EC 4.2.1.25). Catalysed by L-arabonate dehydrase: KU43P_30130.
- D-Galactarate <=> 5-Dehydro-4-deoxy-D-glucarate. D-Galactarate <=> 5-Dehydro-4-deoxy-D-glucarate + H2O (R05608, EC 4.2.1.42). Catalysed by galactarate dehydratase: KU43P_27600.
